Metabolic pathways - Vreelandella sp. F11 (part 3 of 6)
KEGG pathway vre01100
Organism: Vreelandella sp. F11 (Prokaryotes > Bacteria > other Gammaproteobacteria > Vreelandella)
Genes are placed on KEGG's reference pathway by orthology. The organism may not use every step.
Only part of this genome's gene assignments is listed here.

Lipoic acid biosynthesis, plants and bacteria, octanoyl-ACP => dihydrolipoyl-E2/H (module M00881, complete in this genome)
Step 4: [Glycine cleavage system H]-N6-octanoyl-L-lysine <=> Dihydrolipoylprotein. [Glycine cleavage system H]-N6-octanoyl-L-lysine + [Fe-S] cluster scaffold protein carrying a [4Fe-4S]2+ cluster + 2 S-Adenosyl-L-methionine + 2 Reduced [2Fe-2S] ferredoxin + 8 H+ <=> Dihydrolipoylprotein + [Fe-S] cluster scaffold protein + 2 Hydrogen sulfide + 4 Fe2+ + 2 L-Methionine + 2 5'-Deoxyadenosine + 2 Oxidized [2Fe-2S] ferredoxin (R12424, EC 2.8.1.8). Catalysed by lipoyl synthase: lipA.

Pantothenate biosynthesis, valine/L-aspartate => pantothenate (module M00119, complete in this genome)
Step 1: L-Valine <=> 3-Methyl-2-oxobutanoic acid. Reaction R01214.
Step 2: 3-Methyl-2-oxobutanoic acid <=> 2-Dehydropantoate. 5,10-Methylenetetrahydrofolate + 3-Methyl-2-oxobutanoic acid + H2O <=> Tetrahydrofolate + 2-Dehydropantoate (R01226, EC 2.1.2.11). Catalysed by 3-methyl-2-oxobutanoate hydroxymethyltransferase: panB (ACFIOZ_01840).
Step 3: 2-Dehydropantoate <=> (R)-Pantoate. Reaction R02472.
Step 4: New starting compound: L-Aspartate <=> beta-Alanine. L-Aspartate <=> beta-Alanine + CO2 (R00489, EC 4.1.1.11). Catalysed by aspartate 1-decarboxylase: panD (ACFIOZ_01830).
Step 5: (R)-Pantoate + beta-Alanine <=> Pantothenate. ATP + (R)-Pantoate + beta-Alanine <=> AMP + Diphosphate + Pantothenate (R02473, EC 6.3.2.1). Catalysed by pantoate--beta-alanine ligase: panC (ACFIOZ_01835).

Entner-Doudoroff pathway, glucose-6P => glyceraldehyde-3P + pyruvate (module M00008, complete in this genome)
Step 1: beta-D-Glucose 6-phosphate <=> D-Glucono-1,5-lactone 6-phosphate. beta-D-Glucose 6-phosphate + NADP+ <=> D-Glucono-1,5-lactone 6-phosphate + NADPH + H+ (R02736, EC 1.1.1.363, 1.1.1.49). Catalysed by glucose-6-phosphate 1-dehydrogenase: zwf (ACFIOZ_13060).
Step 2: D-Glucono-1,5-lactone 6-phosphate <=> 6-Phospho-D-gluconate. D-Glucono-1,5-lactone 6-phosphate + H2O <=> 6-Phospho-D-gluconate (R02035, EC 3.1.1.31). Catalysed by 6-phosphogluconolactonase: pgl (ACFIOZ_13055).
Step 3: 6-Phospho-D-gluconate <=> 2-Dehydro-3-deoxy-6-phospho-D-gluconate. 6-Phospho-D-gluconate <=> 2-Dehydro-3-deoxy-6-phospho-D-gluconate + H2O (R02036, EC 4.2.1.12). Catalysed by phosphogluconate dehydratase: edd (ACFIOZ_13000).
Step 4: 2-Dehydro-3-deoxy-6-phospho-D-gluconate <=> D-Glyceraldehyde 3-phosphate + Pyruvate. Reaction R05605.

UDP-Glc biosynthesis, Glc => UDP-Glc (module M00549, complete in this genome)
Step 1: alpha-D-Glucose <=> alpha-D-Glucose 6-phosphate. Reaction R01786 (glk), as in step 1 of module M00001.
Step 2: alpha-D-Glucose 6-phosphate <=> D-Glucose 1-phosphate. D-Glucose 1-phosphate <=> alpha-D-Glucose 6-phosphate (R00959, EC 5.4.2.2). Catalysed by phosphoglucomutase: pgm (ACFIOZ_07375); phosphomannomutase / phosphoglucomutase: ACFIOZ_02470.
Step 3: D-Glucose 1-phosphate <=> UDP-glucose. UTP + D-Glucose 1-phosphate <=> Diphosphate + UDP-glucose (R00289, EC 2.7.7.9). Catalysed by UTP--glucose-1-phosphate uridylyltransferase: galU (ACFIOZ_10600).

Dissimilatory nitrate reduction, nitrate => ammonia (module M00530, complete in this genome)
Step 1: Nitrate <=> Nitrite. Nitrite + Acceptor + H2O <=> Nitrate + Reduced acceptor (R00798, EC 1.7.99.-). Catalysed by nitrate reductase / nitrite oxidoreductase, beta subunit: narH (ACFIOZ_10260); nitrate reductase gamma subunit: narI (ACFIOZ_10270). Alternatively: Nitrate + Hydroquinone <=> Nitrite + Quinone + H2O (R09497, EC 1.7.5.1). Catalysed by nitrate reductase / nitrite oxidoreductase, beta subunit: narH; nitrate reductase gamma subunit: narI.
Step 2: Nitrite <=> Ammonia. Ammonia + 3 NAD+ + 2 H2O <=> Nitrite + 3 NADH + 3 H+ (R00787, EC 1.7.1.15). Catalysed by nitrite reductase (NADH) small subunit: nirD (ACFIOZ_05085).

Leucine biosynthesis, 2-oxoisovalerate => 2-oxoisocaproate (module M00432, complete in this genome)
Step 1: 3-Methyl-2-oxobutanoic acid + Acetyl-CoA <=> alpha-Isopropylmalate. Reaction R01213.
Step 2: alpha-Isopropylmalate => (2R,3S)-3-Isopropylmalate. alpha-Isopropylmalate <=> 2-Isopropylmaleate + H2O (R03968, EC 4.2.1.33). Catalysed by 3-isopropylmalate/(R)-2-methylmalate dehydratase large subunit: leuC (ACFIOZ_02940), leuC (ACFIOZ_12145); 3-isopropylmalate/(R)-2-methylmalate dehydratase small subunit: leuD (ACFIOZ_02945), leuD (ACFIOZ_12140). Then: (2R,3S)-3-Isopropylmalate <=> 2-Isopropylmaleate + H2O (R04001, EC 4.2.1.33). Catalysed by 3-isopropylmalate/(R)-2-methylmalate dehydratase large subunit: leuC; 3-isopropylmalate/(R)-2-methylmalate dehydratase small subunit: leuD.
Step 3: (2R,3S)-3-Isopropylmalate <=> 4-Methyl-2-oxopentanoate. (2R,3S)-3-Isopropylmalate + NAD+ <=> (2S)-2-Isopropyl-3-oxosuccinate + NADH + H+ (R04426, EC 1.1.1.85). Catalysed by 3-isopropylmalate dehydrogenase: leuB (ACFIOZ_12135). Then: 4-Methyl-2-oxopentanoate + CO2 <=> (2S)-2-Isopropyl-3-oxosuccinate (R01652). Non-enzymatic.

Ectoine degradation, ectoine => aspartate (module M00919, complete in this genome)
Step 1: Ectoine <=> N(alpha)-Acetyl-L-2,4-diaminobutyrate. Ectoine + H2O <=> N(alpha)-Acetyl-L-2,4-diaminobutyrate (R09800, EC 3.5.4.44). Catalysed by ectoine hydrolase: doeA (ACFIOZ_16355).
Step 2: N(alpha)-Acetyl-L-2,4-diaminobutyrate <=> L-2,4-Diaminobutanoate. N(alpha)-Acetyl-L-2,4-diaminobutyrate + H2O <=> L-2,4-Diaminobutanoate + Acetate (R09801, EC 3.5.1.125). Catalysed by N2-acetyl-L-2,4-diaminobutanoate deacetylase: doeB (ACFIOZ_16350).
Step 3: L-2,4-Diaminobutanoate <=> L-Aspartate 4-semialdehyde. Reaction R06977 (ectB), as in step 3 of module M00033.
Step 4: L-Aspartate 4-semialdehyde <=> L-Aspartate. Reaction R09805.

Adenine ribonucleotide biosynthesis, IMP => ADP,ATP (module M00049, complete in this genome)
Step 1: IMP <=> N6-(1,2-Dicarboxyethyl)-AMP. Reaction R01135.
Step 2: N6-(1,2-Dicarboxyethyl)-AMP <=> AMP. N6-(1,2-Dicarboxyethyl)-AMP <=> Fumarate + AMP (R01083, EC 4.3.2.2). Catalysed by adenylosuccinate lyase: purB.
Step 3: AMP => ADP. Reaction R00127 or R00333.
Step 4: ADP <=> ATP. ATP + NDP <=> ADP + Nucleoside triphosphate (R00331, EC 2.7.4.6). Catalysed by nucleoside-diphosphate kinase: ndk.

CMP-KDO biosynthesis, ribulose-5P => CMP-KDO (module M00063, complete in this genome)
Step 1: D-Ribulose 5-phosphate <=> D-Arabinose 5-phosphate. Reaction R01530.
Step 2: D-Arabinose 5-phosphate <=> 3-Deoxy-D-manno-octulosonate 8-phosphate. 3-Deoxy-D-manno-octulosonate 8-phosphate + Orthophosphate <=> Phosphoenolpyruvate + D-Arabinose 5-phosphate + H2O (R03254, EC 2.5.1.55). Catalysed by 2-dehydro-3-deoxyphosphooctonate aldolase (KDO 8-P synthase): kdsA (ACFIOZ_03655).
Step 3: 3-Deoxy-D-manno-octulosonate 8-phosphate <=> 3-Deoxy-D-manno-octulosonate. Reaction R03350.
Step 4: 3-Deoxy-D-manno-octulosonate <=> CMP-3-deoxy-D-manno-octulosonate. CTP + 3-Deoxy-D-manno-octulosonate <=> Diphosphate + CMP-3-deoxy-D-manno-octulosonate (R03351, EC 2.7.7.38). Catalysed by 3-deoxy-manno-octulosonate cytidylyltransferase (CMP-KDO synthetase): kdsB (ACFIOZ_08635).

Glutathione biosynthesis, glutamate => glutathione (module M00118, complete in this genome)
Step 1: L-Glutamate <=> gamma-L-Glutamyl-L-cysteine. ATP + L-Glutamate + L-Cysteine <=> ADP + Orthophosphate + gamma-L-Glutamyl-L-cysteine (R00894, EC 6.3.2.2). Catalysed by glutamate---cysteine ligase: gshA (ACFIOZ_07040).
Step 2: gamma-L-Glutamyl-L-cysteine <=> Glutathione. ATP + gamma-L-Glutamyl-L-cysteine + Glycine <=> ADP + Orthophosphate + Glutathione (R00497, EC 6.3.2.3). Catalysed by glutathione synthase: gshB (ACFIOZ_00195).

Proline biosynthesis, glutamate => proline (module M00015, complete in this genome)
Step 1: L-Glutamate <=> L-Glutamyl 5-phosphate. ATP + L-Glutamate <=> ADP + L-Glutamyl 5-phosphate (R00239, EC 2.7.2.11). Catalysed by glutamate 5-kinase: proB (ACFIOZ_01425).
Step 2: L-Glutamyl 5-phosphate <=> L-Glutamate 5-semialdehyde. Reaction R03313.
Step 3: L-Glutamate 5-semialdehyde <=> (S)-1-Pyrroline-5-carboxylate. L-Glutamate 5-semialdehyde <=> (S)-1-Pyrroline-5-carboxylate + H2O (R03314). Non-enzymatic.
Step 4: (S)-1-Pyrroline-5-carboxylate <=> L-Proline. L-Proline + NADP+ <=> (S)-1-Pyrroline-5-carboxylate + NADPH + H+ (R01251, EC 1.5.1.2). Catalysed by pyrroline-5-carboxylate reductase: proC (ACFIOZ_01910).

Catechol ortho-cleavage, catechol => 3-oxoadipate (module M00568, complete in this genome)
Step 1: Catechol <=> cis,cis-Muconate. Catechol + Oxygen <=> cis,cis-Muconate (R00817, EC 1.13.11.1). Catalysed by catechol 1,2-dioxygenase: catA (ACFIOZ_21230), catA (ACFIOZ_21260).
Step 2: cis,cis-Muconate <=> (S)-5-Oxo-2,5-dihydrofuran-2-acetate. Reaction R06989.
Step 3: (S)-5-Oxo-2,5-dihydrofuran-2-acetate <=> 2-Oxo-2,3-dihydrofuran-5-acetate (R06990, EC 5.3.3.4). Catalysed by muconolactone D-isomerase: catC (ACFIOZ_21265).
Step 4: 2-Oxo-2,3-dihydrofuran-5-acetate <=> 3-Oxoadipate. Reaction R02991.

Proline degradation, proline => glutamate (module M00970, complete in this genome)
Step 1: L-Proline <=> (S)-1-Pyrroline-5-carboxylate. L-Proline + Quinone <=> (S)-1-Pyrroline-5-carboxylate + Hydroquinone (R01253, EC 1.5.5.2). Catalysed by RHH-type transcriptional regulator, proline utilization regulon repressor / proline dehydrogenase / delta 1-pyrroline-5-carboxylate dehydrogenase: putA (ACFIOZ_13320).
Step 2: (S)-1-Pyrroline-5-carboxylate <=> L-Glutamate 5-semialdehyde. L-Glutamate 5-semialdehyde <=> (S)-1-Pyrroline-5-carboxylate + H2O (R03314). Non-enzymatic.
Step 3: L-Glutamate 5-semialdehyde <=> L-Glutamate. L-Glutamate 5-semialdehyde + NADP+ + H2O <=> L-Glutamate + NADPH + H+ (R13148, EC 1.2.1.88). Catalysed by RHH-type transcriptional regulator, proline utilization regulon repressor / proline dehydrogenase / delta 1-pyrroline-5-carboxylate dehydrogenase: putA.

Thiamine salvage pathway, HMP/HET => TMP (module M00899, complete in this genome)
Step 1: 5-(2-Hydroxyethyl)-4-methylthiazole <=> 4-Methyl-5-(2-phosphooxyethyl)thiazole. ATP + 5-(2-Hydroxyethyl)-4-methylthiazole <=> ADP + 4-Methyl-5-(2-phosphooxyethyl)thiazole (R04448, EC 2.7.1.50). Catalysed by hydroxyethylthiazole kinase: thiM (ACFIOZ_01125).
Step 2: New starting compound: 4-Amino-5-hydroxymethyl-2-methylpyrimidine <=> 4-Amino-2-methyl-5-(phosphooxymethyl)pyrimidine. Reaction R03471.
Step 3: 4-Amino-2-methyl-5-(phosphooxymethyl)pyrimidine <=> 4-Amino-5-hydroxymethyl-2-methylpyrimidine diphosphate. Reaction R04509.
Step 4: 4-Amino-5-hydroxymethyl-2-methylpyrimidine diphosphate + 4-Methyl-5-(2-phosphooxyethyl)thiazole <=> Thiamin monophosphate. 4-Amino-5-hydroxymethyl-2-methylpyrimidine diphosphate + 4-Methyl-5-(2-phosphooxyethyl)thiazole <=> Diphosphate + Thiamin monophosphate (R03223, EC 2.5.1.3). Catalysed by thiamine-phosphate pyrophosphorylase: thiE (ACFIOZ_01120).

Zeaxanthin biosynthesis, lycopene => beta-carotene => zeaxanthin (module M01045, complete in this genome)
Step 1: Lycopene <=> gamma-Carotene (R05341, EC 5.5.1.19). Catalysed by lycopene beta-cyclase: crtY (ACFIOZ_04365).
Step 2: gamma-Carotene <=> beta-Carotene (R03824, EC 5.5.1.19). Catalysed by lycopene beta-cyclase: crtY.
Step 3: beta-Carotene => beta-Cryptoxanthin. Reaction R07558.
Step 4: beta-Cryptoxanthin => Zeaxanthin. Reaction R07559.

Pentose phosphate pathway (Pentose phosphate cycle) (module M00004, partly present)
Step 1: beta-D-Glucose 6-phosphate <=> D-Glucono-1,5-lactone 6-phosphate. Reaction R02736 (zwf), as in step 1 of module M00008. Alternatively: beta-D-Glucose 6-phosphate + NAD+ <=> D-Glucono-1,5-lactone 6-phosphate + NADH + H+ (R10907, EC 1.1.1.363). Catalysed by glucose-6-phosphate 1-dehydrogenase: zwf.
Step 2: D-Glucono-1,5-lactone 6-phosphate <=> 6-Phospho-D-gluconate. Reaction R02035 (pgl), as in step 2 of module M00008.
Step 3: 6-Phospho-D-gluconate <=> D-Ribulose 5-phosphate. Reaction R01528 or R10221.
Step 4: D-Ribulose 5-phosphate <=> D-Xylulose 5-phosphate. Reaction R01529 (rpe), as in step 4 of module M00007.
Step 5: From the product of step 3: D-Ribulose 5-phosphate <=> D-Ribose 5-phosphate. Reaction R01056 (rpiA), as in step 5 of module M00007.
Step 6: D-Ribose 5-phosphate + D-Xylulose 5-phosphate <=> Sedoheptulose 7-phosphate + D-Glyceraldehyde 3-phosphate. Reaction R01641 (tkt), as in step 3 of module M00007.
Step 7: Sedoheptulose 7-phosphate + D-Glyceraldehyde 3-phosphate <=> D-Erythrose 4-phosphate + D-Fructose 6-phosphate. Reaction R08575 (tal), as in step 2 of module M00007.
Step 8: D-Erythrose 4-phosphate + D-Xylulose 5-phosphate <=> D-Fructose 6-phosphate + D-Glyceraldehyde 3-phosphate. Reaction R01067 (tkt), as in step 1 of module M00007.
Step 9: D-Fructose 6-phosphate <=> alpha-D-Glucose 6-phosphate. Reaction R13199 (pgi), as in step 2 of module M00001.
Step 10: alpha-D-Glucose 6-phosphate <=> beta-D-Glucose 6-phosphate (R02739, EC 5.3.1.9). Catalysed by glucose-6-phosphate isomerase: pgi.

Methionine salvage pathway (module M00034, partly present)
Step 1: L-Methionine <=> S-Adenosyl-L-methionine. Orthophosphate + Diphosphate + S-Adenosyl-L-methionine <=> ATP + L-Methionine + H2O (R00177, EC 2.5.1.6). Catalysed by S-adenosylmethionine synthetase: metK (ACFIOZ_00300).
Step 2: S-Adenosyl-L-methionine <=> S-Adenosylmethioninamine. Reaction R00178 (speD), as in step 3 of module M00133.
Step 3: S-Adenosylmethioninamine <=> 5'-Methylthioadenosine. Reaction R01920 (speE), as in step 4 of module M00133.
Step 4: 5'-Methylthioadenosine <=> 5-Methylthio-D-ribose. 5'-Methylthioadenosine + H2O <=> Adenine + 5-Methylthio-D-ribose (R01401, EC 3.2.2.9). Catalysed by adenosylhomocysteine nucleosidase: mtnN (ACFIOZ_10410).
Step 5: 5-Methylthio-D-ribose <=> S-Methyl-5-thio-D-ribose 1-phosphate. ATP + 5-Methylthio-D-ribose <=> ADP + S-Methyl-5-thio-D-ribose 1-phosphate (R04143, EC 2.7.1.100). Catalysed by 5-methylthioribose kinase: mtnK (ACFIOZ_18520).
Step 6: S-Methyl-5-thio-D-ribose 1-phosphate <=> S-Methyl-5-thio-D-ribulose 1-phosphate (R04420, EC 5.3.1.23). Catalysed by methylthioribose-1-phosphate isomerase: mtnA (ACFIOZ_18500).
Step 7: S-Methyl-5-thio-D-ribulose 1-phosphate <=> 2,3-Diketo-5-methylthiopentyl-1-phosphate. S-Methyl-5-thio-D-ribulose 1-phosphate <=> 2,3-Diketo-5-methylthiopentyl-1-phosphate + H2O (R07392, EC 4.2.1.109). Catalysed by methylthioribulose-1-phosphate dehydratase: mtnB (ACFIOZ_18505).
Step 8: 2,3-Diketo-5-methylthiopentyl-1-phosphate <=> 2-Hydroxy-3-keto-5-methylthiopentenyl-1-phosphate. Reaction R07393.
Step 9: 2-Hydroxy-3-keto-5-methylthiopentenyl-1-phosphate <=> 1,2-Dihydroxy-5-(methylthio)pent-1-en-3-one. Reaction R07394.
  Alternative to steps 8-9: 2,3-Diketo-5-methylthiopentyl-1-phosphate <=> 1,2-Dihydroxy-5-(methylthio)pent-1-en-3-one. 2,3-Diketo-5-methylthiopentyl-1-phosphate + H2O <=> 1,2-Dihydroxy-5-(methylthio)pent-1-en-3-one + Orthophosphate (R07395, EC 3.1.3.77). Catalysed by enolase-phosphatase E1: mtnC (ACFIOZ_18510).
Step 10: 1,2-Dihydroxy-5-(methylthio)pent-1-en-3-one <=> 4-Methylthio-2-oxobutanoic acid. 1,2-Dihydroxy-5-(methylthio)pent-1-en-3-one + Oxygen <=> 4-Methylthio-2-oxobutanoic acid + Formate (R07364, EC 1.13.11.54). Catalysed by 1,2-dihydroxy-3-keto-5-methylthiopentene dioxygenase: ACFIOZ_18515.
Step 11: 4-Methylthio-2-oxobutanoic acid => L-Methionine. Reaction R07396 or R12507.

Deoxyribonucleotide biosynthesis, ADP/GDP/CDP/UDP => dATP/dGTP/dCTP/dUTP (module M00053, partly present)
Step 1: ADP <=> dADP. dADP + Thioredoxin disulfide + H2O <=> Thioredoxin + ADP (R02017, EC 1.17.4.1). Catalysed by ribonucleoside-diphosphate reductase beta chain: nrdF.
Step 2: dADP <=> dATP. ATP + dADP <=> ADP + dATP (R01137, EC 2.7.4.6). Catalysed by nucleoside-diphosphate kinase: ndk.
Step 3: New starting compound: GDP <=> dGDP. dGDP + Thioredoxin disulfide + H2O <=> GDP + Thioredoxin (R02019, EC 1.17.4.1). Catalysed by ribonucleoside-diphosphate reductase beta chain: nrdF.
Step 4: dGDP <=> dGTP. ATP + dGDP <=> ADP + dGTP (R01857, EC 2.7.4.6). Catalysed by nucleoside-diphosphate kinase: ndk.
Step 5: New starting compound: CDP <=> dCDP. dCDP + Thioredoxin disulfide + H2O <=> Thioredoxin + CDP (R02024, EC 1.17.4.1). Catalysed by ribonucleoside-diphosphate reductase beta chain: nrdF.
Step 6: dCDP <=> dCTP. ATP + dCDP <=> ADP + dCTP (R02326, EC 2.7.4.6). Catalysed by nucleoside-diphosphate kinase: ndk.
Step 7: New starting compound: UDP <=> dUDP. Reaction R02018 (nrdF), as in step 1 of module M00938.
Step 8: dUDP <=> dUTP. Reaction R02331 (ndk), as in step 2 of module M00938.

KDO2-lipid A biosynthesis, Raetz pathway, LpxL-LpxM type (module M00060, partly present)
Step 1: UDP-N-acetyl-alpha-D-glucosamine <=> UDP-3-O-(3-hydroxytetradecanoyl)-N-acetylglucosamine. (3R)-3-Hydroxytetradecanoyl-[acyl-carrier protein] + UDP-N-acetyl-alpha-D-glucosamine <=> Acyl-carrier protein + UDP-3-O-(3-hydroxytetradecanoyl)-N-acetylglucosamine (R04567, EC 2.3.1.129). Catalysed by UDP-N-acetylglucosamine acyltransferase: lpxA (ACFIOZ_02625).
Step 2: UDP-3-O-(3-hydroxytetradecanoyl)-N-acetylglucosamine <=> UDP-3-O-(3-hydroxytetradecanoyl)-D-glucosamine. UDP-3-O-(3-hydroxytetradecanoyl)-N-acetylglucosamine + H2O <=> UDP-3-O-(3-hydroxytetradecanoyl)-D-glucosamine + Acetate (R04587, EC 3.5.1.108). Catalysed by UDP-3-O-[3-hydroxymyristoyl] N-acetylglucosamine deacetylase: lpxC (ACFIOZ_08560).
Step 3: UDP-3-O-(3-hydroxytetradecanoyl)-D-glucosamine <=> UDP-2,3-bis(3-hydroxytetradecanoyl)glucosamine. UDP-3-O-(3-hydroxytetradecanoyl)-D-glucosamine + (3R)-3-Hydroxytetradecanoyl-[acyl-carrier protein] <=> UDP-2,3-bis(3-hydroxytetradecanoyl)glucosamine + Acyl-carrier protein (R04550, EC 2.3.1.191). Catalysed by UDP-3-O-[3-hydroxymyristoyl] glucosamine N-acyltransferase: lpxD (ACFIOZ_02615).
Step 4: UDP-2,3-bis(3-hydroxytetradecanoyl)glucosamine <=> Lipid X. Reaction R04549.
Step 5: UDP-2,3-bis(3-hydroxytetradecanoyl)glucosamine + Lipid X <=> Lipid A disaccharide. UDP-2,3-bis(3-hydroxytetradecanoyl)glucosamine + Lipid X <=> UDP + Lipid A disaccharide (R04606, EC 2.4.1.182). Catalysed by lipid-A-disaccharide synthase: lpxB (ACFIOZ_02630).
Step 6: Lipid A disaccharide <=> 2,3,2'3'-Tetrakis(3-hydroxytetradecanoyl)-D-glucosaminyl-1,6-beta-D-glucosamine 1,4'-bisphosphate. ATP + Lipid A disaccharide <=> ADP + 2,3,2'3'-Tetrakis(3-hydroxytetradecanoyl)-D-glucosaminyl-1,6-beta-D-glucosamine 1,4'-bisphosphate (R04657, EC 2.7.1.130). Catalysed by tetraacyldisaccharide 4'-kinase: lpxK (ACFIOZ_08625).
Step 7: 2,3,2'3'-Tetrakis(3-hydroxytetradecanoyl)-D-glucosaminyl-1,6-beta-D-glucosamine 1,4'-bisphosphate <=> 3-Deoxy-D-manno-octulosonyl-lipid IV(A). 2,3,2'3'-Tetrakis(3-hydroxytetradecanoyl)-D-glucosaminyl-1,6-beta-D-glucosamine 1,4'-bisphosphate + CMP-3-deoxy-D-manno-octulosonate <=> 3-Deoxy-D-manno-octulosonyl-lipid IV(A) + CMP (R04658, EC 2.4.99.12). Catalysed by 3-deoxy-D-manno-octulosonic-acid transferase: waaA (ACFIOZ_00100).
Step 8: 3-Deoxy-D-manno-octulosonyl-lipid IV(A) <=> KDO2-lipid IVA. 3-Deoxy-D-manno-octulosonyl-lipid IV(A) + CMP-3-deoxy-D-manno-octulosonate <=> KDO2-lipid IVA + CMP (R05074, EC 2.4.99.13). Catalysed by 3-deoxy-D-manno-octulosonic-acid transferase: waaA.
Step 9: KDO2-lipid IVA <=> Lauroyl-KDO2-lipid IV(A). Dodecanoyl-[acyl-carrier protein] + KDO2-lipid IVA <=> Lauroyl-KDO2-lipid IV(A) + Acyl-carrier protein (R05146, EC 2.3.1.241). Catalysed by Kdo2-lipid IVA lauroyltransferase/acyltransferase: lpxL (ACFIOZ_16145).
Step 10: Lauroyl-KDO2-lipid IV(A) <=> KDO2-lipid A. Reaction R05075.

Phenylacetate degradation, phenylaxetate => acetyl-CoA/succinyl-CoA (module M00878, partly present)
Step 1: Phenylacetic acid <=> Phenylacetyl-CoA. ATP + Phenylacetic acid + CoA <=> AMP + Diphosphate + Phenylacetyl-CoA (R02539, EC 6.2.1.30). Catalysed by phenylacetate-CoA ligase: paaK (ACFIOZ_20175).
Step 2: Phenylacetyl-CoA <=> 2-(1,2-Epoxy-1,2-dihydrophenyl)acetyl-CoA. Phenylacetyl-CoA + Oxygen + NADPH + H+ <=> 2-(1,2-Epoxy-1,2-dihydrophenyl)acetyl-CoA + H2O + NADP+ (R09838, EC 1.14.13.149). Catalysed by ring-1,2-phenylacetyl-CoA epoxidase subunit PaaA: paaA (ACFIOZ_20180); ring-1,2-phenylacetyl-CoA epoxidase subunit PaaB: paaB (ACFIOZ_20185); ring-1,2-phenylacetyl-CoA epoxidase subunit PaaC: paaC (ACFIOZ_20190); ring-1,2-phenylacetyl-CoA epoxidase subunit PaaD: paaD (ACFIOZ_20195); ring-1,2-phenylacetyl-CoA epoxidase subunit PaaE: paaE (ACFIOZ_20200).
Step 3: 2-(1,2-Epoxy-1,2-dihydrophenyl)acetyl-CoA <=> 2-Oxepin-2(3H)-ylideneacetyl-CoA. Reaction R09837.
Step 4: 2-Oxepin-2(3H)-ylideneacetyl-CoA <=> 3-Oxo-5,6-dehydrosuberyl-CoA semialdehyde. 2-Oxepin-2(3H)-ylideneacetyl-CoA + H2O <=> 3-Oxo-5,6-dehydrosuberyl-CoA semialdehyde (R09836, EC 3.3.2.12). Catalysed by oxepin-CoA hydrolase / 3-oxo-5,6-dehydrosuberyl-CoA semialdehyde dehydrogenase: paaZ (ACFIOZ_20205).
Step 5: 3-Oxo-5,6-dehydrosuberyl-CoA semialdehyde <=> 3-Oxo-5,6-dehydrosuberyl-CoA. 3-Oxo-5,6-dehydrosuberyl-CoA semialdehyde + NADP+ + H2O <=> 3-Oxo-5,6-dehydrosuberyl-CoA + NADPH + H+ (R09820, EC 1.2.1.91). Catalysed by oxepin-CoA hydrolase / 3-oxo-5,6-dehydrosuberyl-CoA semialdehyde dehydrogenase: paaZ.
Step 6: 3-Oxo-5,6-dehydrosuberyl-CoA <=> 5-Carboxy-2-pentenoyl-CoA. Reaction R09839.
Step 7: 5-Carboxy-2-pentenoyl-CoA <=> (3S)-3-Hydroxyadipyl-CoA. 5-Carboxy-2-pentenoyl-CoA + H2O <=> (3S)-3-Hydroxyadipyl-CoA (R06942, EC 4.2.1.17). Catalysed by enoyl-CoA hydratase: paaF; 3-hydroxyacyl-CoA dehydrogenase / enoyl-CoA hydratase / 3-hydroxybutyryl-CoA epimerase / enoyl-CoA isomerase: fadB.
Step 8: (3S)-3-Hydroxyadipyl-CoA <=> 3-Oxoadipyl-CoA. (3S)-3-Hydroxyadipyl-CoA + NAD+ <=> 3-Oxoadipyl-CoA + NADH + H+ (R06941, EC 1.1.1.35). Catalysed by 3-hydroxyacyl-CoA dehydrogenase / enoyl-CoA hydratase / 3-hydroxybutyryl-CoA epimerase / enoyl-CoA isomerase: fadB.
Step 9: 3-Oxoadipyl-CoA <=> Succinyl-CoA. Succinyl-CoA + Acetyl-CoA <=> CoA + 3-Oxoadipyl-CoA (R00829, EC 2.3.1.16). Catalysed by acetyl-CoA acyltransferase: fadA.

PreQ1 biosynthesis, GTP => 7-Aminomethyl-7-deazaguanine (module M00988, partly present)
Step 1: GTP <=> Formamidopyrimidine nucleoside triphosphate. GTP + H2O <=> Formamidopyrimidine nucleoside triphosphate (R00428, EC 3.5.4.16). Catalysed by GTP cyclohydrolase IA: folE (ACFIOZ_09815); GTP cyclohydrolase IB: folE2 (ACFIOZ_19890).
Step 2: Formamidopyrimidine nucleoside triphosphate <=> 2,5-Diaminopyrimidine nucleoside triphosphate. Formamidopyrimidine nucleoside triphosphate + H2O <=> 2,5-Diaminopyrimidine nucleoside triphosphate + Formate (R05046, EC 3.5.4.16). Catalysed by GTP cyclohydrolase IA: folE; GTP cyclohydrolase IB: folE2.
Step 3: 2,5-Diaminopyrimidine nucleoside triphosphate <=> 2,5-Diamino-6-(5'-triphosphoryl-3',4'-trihydroxy-2'-oxopentyl)-amino-4-oxopyrimidine (R05048, EC 3.5.4.16). Catalysed by GTP cyclohydrolase IA: folE; GTP cyclohydrolase IB: folE2.
Step 4: 2,5-Diamino-6-(5'-triphosphoryl-3',4'-trihydroxy-2'-oxopentyl)-amino-4-oxopyrimidine <=> 7,8-Dihydroneopterin 3'-triphosphate. 7,8-Dihydroneopterin 3'-triphosphate + H2O <=> 2,5-Diamino-6-(5'-triphosphoryl-3',4'-trihydroxy-2'-oxopentyl)-amino-4-oxopyrimidine (R04639, EC 3.5.4.16). Catalysed by GTP cyclohydrolase IA: folE; GTP cyclohydrolase IB: folE2.
Step 5: 7,8-Dihydroneopterin 3'-triphosphate <=> 6-Carboxy-5,6,7,8-tetrahydropterin. Reaction R09959.
Step 6: 6-Carboxy-5,6,7,8-tetrahydropterin <=> 7-Carboxy-7-carbaguanine. 6-Carboxy-5,6,7,8-tetrahydropterin <=> 7-Carboxy-7-carbaguanine + Ammonia (R10002, EC 4.3.99.3). Catalysed by 7-carboxy-7-deazaguanine synthase: queE (ACFIOZ_11805).
Step 7: 7-Carboxy-7-carbaguanine <=> 7-Cyano-7-carbaguanine. 2 ATP + Ammonia + 7-Carboxy-7-carbaguanine <=> 2 AMP + 2 Diphosphate + 7-Cyano-7-carbaguanine (R09978, EC 6.3.4.20). Catalysed by 7-cyano-7-deazaguanine synthase: queC (ACFIOZ_11800).
Step 8: 7-Cyano-7-carbaguanine <=> 7-Aminomethyl-7-carbaguanine. 7-Aminomethyl-7-carbaguanine + 2 NADP+ <=> 7-Cyano-7-carbaguanine + 2 NADPH + 2 H+ (R07605, EC 1.7.1.13). Catalysed by 7-cyano-7-deazaguanine reductase: queF (ACFIOZ_06720).

Menaquinone biosynthesis, chorismate (+ polyprenyl-PP) => menaquinol (module M00116, partly present)
Step 1: Chorismate <=> Isochorismate (R01717, EC 5.4.4.2). Catalysed by menaquinone-specific isochorismate synthase: ACFIOZ_19095.
Step 2: Isochorismate <=> 2-Succinyl-5-enolpyruvyl-6-hydroxy-3-cyclohexene-1-carboxylate. Isochorismate + 2-Oxoglutarate <=> 2-Succinyl-5-enolpyruvyl-6-hydroxy-3-cyclohexene-1-carboxylate + CO2 (R08165, EC 2.2.1.9). Catalysed by 2-succinyl-5-enolpyruvyl-6-hydroxy-3-cyclohexene-1-carboxylate synthase: menD (ACFIOZ_19090).
Step 3: 2-Succinyl-5-enolpyruvyl-6-hydroxy-3-cyclohexene-1-carboxylate <=> (1R,6R)-6-Hydroxy-2-succinylcyclohexa-2,4-diene-1-carboxylate. Reaction R08166.
Step 4: (1R,6R)-6-Hydroxy-2-succinylcyclohexa-2,4-diene-1-carboxylate <=> 2-Succinylbenzoate. 2-Succinylbenzoate + H2O <=> (1R,6R)-6-Hydroxy-2-succinylcyclohexa-2,4-diene-1-carboxylate (R04031, EC 4.2.1.113). Catalysed by o-succinylbenzoate synthase: menC (ACFIOZ_19050).
Step 5: 2-Succinylbenzoate <=> 2-Succinylbenzoyl-CoA. ATP + 2-Succinylbenzoate + CoA <=> AMP + Diphosphate + 2-Succinylbenzoyl-CoA (R04030, EC 6.2.1.26). Catalysed by o-succinylbenzoate---CoA ligase: ACFIOZ_19030.
Step 6: 2-Succinylbenzoyl-CoA <=> 1,4-Dihydroxy-2-naphthoyl-CoA. 2-Succinylbenzoyl-CoA <=> 1,4-Dihydroxy-2-naphthoyl-CoA + H2O (R07263, EC 4.1.3.36). Catalysed by naphthoate synthase: menB (ACFIOZ_19055).
Step 7: 1,4-Dihydroxy-2-naphthoyl-CoA <=> 1,4-Dihydroxy-2-naphthoate. Reaction R07262.
Step 8: 1,4-Dihydroxy-2-naphthoate + all-trans-Polyprenyl diphosphate <=> Demethylmenaquinol. all-trans-Polyprenyl diphosphate + 1,4-Dihydroxy-2-naphthoate <=> Demethylmenaquinol + Diphosphate + CO2 (R10757, EC 2.5.1.74). Catalysed by 1,4-dihydroxy-2-naphthoate polyprenyltransferase: menA (ACFIOZ_19105).
Step 9: Demethylmenaquinol <=> Menaquinol. Reaction R09736.

Methionine biosynthesis, aspartate => homoserine => methionine (module M00017, partly present)
Step 1: L-Aspartate <=> 4-Phospho-L-aspartate. Reaction R00480 (ACFIOZ_03695), as in step 1 of module M00016.
Step 2: 4-Phospho-L-aspartate <=> L-Aspartate 4-semialdehyde. Reaction R02291 (asd), as in step 2 of module M00016.
Step 3: L-Aspartate 4-semialdehyde <=> L-Homoserine. L-Homoserine + NAD+ <=> L-Aspartate 4-semialdehyde + NADH + H+ (R01773, EC 1.1.1.3). Catalysed by homoserine dehydrogenase: ACFIOZ_02340. Alternatively: L-Homoserine + NADP+ <=> L-Aspartate 4-semialdehyde + NADPH + H+ (R01775, EC 1.1.1.3). Catalysed by homoserine dehydrogenase: ACFIOZ_02340.
Step 4: L-Homoserine <=> O-Succinyl-L-homoserine. Reaction R01777.
Step 5: O-Succinyl-L-homoserine <=> L-Cystathionine. Reaction R03260.
Step 6: From the product of step 3: L-Homoserine <=> O-Phospho-L-homoserine. Reaction R01771.
Step 7: O-Phospho-L-homoserine <=> L-Cystathionine. Reaction R13363.
Step 8: L-Cystathionine <=> L-Homocysteine. Reaction R01286.
Step 9: L-Homocysteine <=> L-Methionine. 5-Methyltetrahydrofolate + L-Homocysteine <=> Tetrahydrofolate + L-Methionine (R00946, EC 2.1.1.13). Catalysed by 5-methyltetrahydrofolate--homocysteine methyltransferase: metH (ACFIOZ_10715). Alternatively: 5-Methyltetrahydropteroyltri-L-glutamate + L-Homocysteine <=> Tetrahydropteroyltri-L-glutamate + L-Methionine (R04405, EC 2.1.1.14). Catalysed by 5-methyltetrahydropteroyltriglutamate--homocysteine methyltransferase: metE (ACFIOZ_17280).

Pimeloyl-ACP biosynthesis, BioC-BioH pathway, malonyl-ACP => pimeloyl-ACP (module M00572, partly present)
Step 1: Malonyl-[acyl-carrier protein] <=> Malonyl-[acp] methyl ester. S-Adenosyl-L-methionine + Malonyl-[acyl-carrier protein] <=> S-Adenosyl-L-homocysteine + Malonyl-[acp] methyl ester (R09543, EC 2.1.1.197). Catalysed by malonyl-CoA O-methyltransferase: bioC (ACFIOZ_03055).
Step 2: Malonyl-[acp] methyl ester <=> 3-Ketoglutaryl-[acp] methyl ester. Malonyl-[acp] methyl ester + Malonyl-[acyl-carrier protein] <=> 3-Ketoglutaryl-[acp] methyl ester + CO2 + Acyl-carrier protein (R10115, EC 2.3.1.179, 2.3.1.41). Catalysed by 3-oxoacyl-[acyl-carrier-protein] synthase I: fabB; 3-oxoacyl-[acyl-carrier-protein] synthase II: fabF.
Step 3: 3-Ketoglutaryl-[acp] methyl ester <=> 3-Hydroxyglutaryl-[acp] methyl ester. 3-Ketoglutaryl-[acp] methyl ester + NADPH + H+ <=> 3-Hydroxyglutaryl-[acp] methyl ester + NADP+ (R10116, EC 1.1.1.100). Catalysed by 3-oxoacyl-[acyl-carrier protein] reductase: fabG.
Step 4: 3-Hydroxyglutaryl-[acp] methyl ester <=> Enoylglutaryl-[acp] methyl ester. Reaction R10117.
Step 5: Enoylglutaryl-[acp] methyl ester <=> Glutaryl-[acp] methyl ester. Reaction R10118.
